# Phenylalanine metabolism - Halobacterium sp. NMX12-1
KEGG pathway hanx00360
Organism: Halobacterium sp. NMX12-1 (Prokaryotes > Archaea > Methanobacteriota > Halobacterium)
Projected from a reference pathway through KEGG orthologs, so not all of it need apply to this organism.
Only part of this genome's gene assignments is listed here.
Class: Metabolism > Amino acid metabolism

Reactions
* Phenylpyruvate <=> L-Phenylalanine. L-Phenylalanine + 2-Oxoglutarate <=> Phenylpyruvate + L-Glutamate (R00694, EC 2.6.1.9). Catalysed by histidinol-phosphate aminotransferase: hisC (ABSL23_10925).
* L-Phenylalanine => 2-Phenylacetamide. L-Phenylalanine + Oxygen <=> 2-Phenylacetamide + CO2 (R00698, EC 1.11.1.21). Catalysed by catalase-peroxidase: katG (ABSL23_02385).
